SRR22360830_bin.16 (ParkinsonLab/Chicken_microbiome): glyphosate degradation III
Organism: an organism or community that the file does not name
4 reactions and 2 genes.

1. diphosphate phosphohydrolase (rxn00001_c0), EC 3.6.1.1
   H2O + PPi → 2 Phosphate + H+  (cytosol)
   Genes: k141_55764_3429_4166

2. Triphosphate phosphohydrolase (rxn00106_c0), EC 3.6.1.1
   H2O + Triphosphate → PPi + Phosphate + H+  (cytosol)
   Genes: k141_55764_3429_4166

3. AMP:diphosphate phospho-D-ribosyltransferase (rxn00139_c0), EC 2.4.2.8
   PRPP + Adenine → PPi + H+ + AMP  (cytosol)
   Genes: k141_41367_1468_2001

4. GMP:diphosphate 5-phospho-alpha-D-ribosyltransferase (rxn00915_c0), EC 2.4.2.8
   PRPP + Guanine → PPi + H+ + GMP  (cytosol)
   Genes: k141_41367_1468_2001